Path2Models BMID000000142121: Nitrogen metabolism
Organism: Bacillus subtilis XF-1
17 reactions and 22 genes.
The model assigns no subsystems; reactions are grouped by the KEGG pathway of their KEGG reaction, so a group may be only a fragment of its pathway. Arrows are two-way because the pipeline did not curate directions.

1. L-Glutamate:ammonia ligase (ADP-forming) (MNXR32767_i), EC 6.3.1.2
   H(+) + L-glutamine zwitterion + ADP + phosphate ⇌ NH4(+) + ATP + L-glutamate  (intracellular)
   Genes: C663_1795 or C663_0232 or C663_1527

2. L-Glutamate:NADP+ oxidoreductase (transaminating) (MNXR31609_i), EC 1.4.1.13
   H(+) + 2-oxoglutarate + L-glutamine zwitterion + NADPH ⇌ NADP(+) + 2 L-glutamate  (intracellular)
   Genes: C663_1906 or C663_1907 or C663_0981 or C663_2110 or C663_2172 or C663_1103

3. L-glutamate:NAD+ oxidoreductase (transaminating) (MNXR31608_i), EC 1.4.1.14
   H(+) + NADH(2-) + 2-oxoglutarate + L-glutamine zwitterion ⇌ NAD(+) + 2 L-glutamate  (intracellular)
   Genes: C663_1906 or C663_1907 or C663_0981 or C663_2110 or C663_2172 or C663_1103

4. L-glutamate:NAD+ oxidoreductase (deaminating) (MNXR32818_i), EC 1.4.1.2, 1.4.1.3, 1.4.1.4
   H2O + NAD(+) + L-glutamate ⇌ H(+) + NADH(2-) + NH4(+) + 2-oxoglutarate  (intracellular)
   Genes: C663_2172 or C663_0981 or C663_1906 or C663_1907 or C663_2110

5. L-Glutamate:NADP+ oxidoreductase (deaminating) (MNXR33333_i), EC 1.4.1.13, 1.4.1.2, 1.4.1.3, 1.4.1.4
   H2O + NADP(+) + L-glutamate ⇌ H(+) + NH4(+) + 2-oxoglutarate + NADPH  (intracellular)
   Genes: C663_0981 or C663_1906 or C663_1907 or C663_2110 or C663_2172

6. NIRBD-RXN.c (MNXR55793_i), EC 1.6.6.-, 1.7.1.4
   5 H(+) + 3 NADH(2-) + nitrite ⇌ NH4(+) + 2 H2O + 3 NAD(+)  (intracellular)
   Genes: C663_0319 or C663_0320 or C663_0322

7. nitrite:NAD+ oxidoreductase (MNXR10236_i), EC 1.17.3.2, 1.7.1.1, 1.7.1.2
   H(+) + NADH(2-) + nitrate ⇌ nitrite + H2O + NAD(+)  (intracellular)
   Genes: C663_0321 or C663_3626 or C663_3627 or C663_3628 or C663_3629

8. nitrite:acceptor oxidoreductase (MNXR56726_i), EC 1.7.99.4
   nitrite + H2O + an oxidized electron acceptor ⇌ nitrate + AH2  (intracellular)
   Genes: C663_0321 or C663_3626 or C663_3627 or C663_3628 or C663_3629

9. nitrite:ferredoxin oxidoreductase (MNXR7602_i), EC 1.7.7.2
   nitrite + 2 oxidized ferredoxin + H2O ⇌ 2 reduced ferredoxin + nitrate  (intracellular)
   Genes: C663_0321 or C663_3626 or C663_3627 or C663_3628 or C663_3629

10. reduced ferredoxin:dinitrogen oxidoreductase (ATP-hydrolysing) (MNXR56267_i), EC 1.18.6.1
   8 H(+) + 8 reduced ferredoxin + 16 H2O + 16 ATP + dinitrogen ⇌ 2 NH4(+) + 8 oxidized ferredoxin + 16 ADP + 16 phosphate + H2  (intracellular)
   Genes: C663_1457 or C663_1459

11. Ammonia:ferredoxin oxidoreductase (MNXR56716_i), EC 1.7.7.1
   7 H(+) + nitrite + 6 reduced ferredoxin ⇌ NH4(+) + 6 oxidized ferredoxin + 2 H2O  (intracellular)
   Genes: C663_0319 or C663_0320 or C663_0322

12. Nitrite reductase (NAD(P)H) (MNXR55794_i), EC 1.7.1.4
   5 H(+) + nitrite + 3 NADPH ⇌ NH4(+) + 2 H2O + 3 NADP(+)  (intracellular)
   Genes: C663_0319 or C663_0320 or C663_0322

13. nitrite:NADP+ oxidoreductase (MNXR6576_i), EC 1.7.1.1, 1.7.1.2, 1.7.1.3
   H(+) + nitrate + NADPH ⇌ nitrite + H2O + NADP(+)  (intracellular)
   Genes: C663_0321 or C663_3626 or C663_3627 or C663_3628 or C663_3629

14. ethylnitronate:oxygen 2-oxidoreductase (nitrite-forming) (MNXR59104_i), EC 1.13.12.16
   H(+) + nitrite + H2O + flavin mononucleotide + acetaldehyde ⇌ FMNH2 + nitroethane + dioxygen  (intracellular)
   Genes: C663_2516

15. ammonia:ferricytochrome-c oxidoreductase (MNXR16264_i), EC 1.7.2.2
   6 H(+) + nitrite + 6 ferrocytochrome c ⇌ NH4(+) + 2 H2O + 6 ferricytochrome c  (intracellular)
   Genes: C663_0319 or C663_0320 or C663_0322

16. Reduced flavodoxin:dinitrogen oxidoreductase (ATP-hydrolysing) (MNXR59798_i), EC 1.19.6.1
   H2O + ATP + 6 a reduced flavodoxin + dinitrogen ⇌ 2 NH4(+) + 6 an oxidized flavodoxin + ADP + phosphate  (intracellular)
   Genes: C663_1457 or C663_1459

17. carbonate hydro-lyase (carbon-dioxide-forming) (MNXR2856_i), EC 1.6.5.4, 4.2.1.1
   H(+) + bicarbonate ⇌ CO(2) + H2O  (intracellular)
   Genes: C663_2918 or C663_3354

Genes: C663_1906, C663_1907, C663_0981, C663_2110, C663_2172, C663_1103, C663_1795, C663_0232, C663_1527, C663_0321, C663_3626, C663_3627, C663_3628, C663_3629, C663_2516, C663_0319, C663_0320, C663_0322, C663_2918, C663_3354, C663_1457, C663_1459